One subsystem of Path2Models BMID000000140736, a genome-scale metabolic model of Sphingobium chlorophenolicum L-1: 2 reactions and 2 genes.
The model assigns no subsystems; reactions are grouped by the KEGG pathway of their KEGG reaction, so a group may be only a fragment of its pathway. Arrows are two-way because the pipeline did not curate directions.

1. Phosphonoacetate phosphonohydrolase, EC 3.11.1.2
   H2O + hydrogen phosphonatoacetate(2-) <=> H(+) + acetate + phosphate  (intracellular)
   Genes: Sphch_2906

2. alpha-D-Ribose-1,2-cyclic-phosphate-5-phosphate + H2O <=> D-Ribose 1,5-bisphosphate, EC 3.1.4.55
   kegg_C20440 + H2O <=> alpha-D-ribose 1,5-bisphosphate  (intracellular)
   Genes: Sphch_0713

Subsystem: Phosphonate and phosphinate metabolism